One subsystem of Lactobacillus salivarius GJ-24 (Tjmoutinho/Lactobacillus), a genome-scale metabolic model of Ligilactobacillus salivarius: 24 reactions and 2 genes.
The model file names no subsystems; reactions are grouped by the subsystem or pathway that their identifiers have in BiGG, VMH, KEGG or MetaCyc, so a group may be only a fragment of its pathway.

1. Fe(II):oxygen oxidoreductase, EC 1.16.3.1
   2 H2O + 4 fe3 => O2 + 4 H+ + 4 Fe2+  (cytosol)

2. S-Adenosyl-L-methionine:uroporphyrin-III C-methyltransferase, EC 4.99.1.4
   Sirohydrochlorin + Fe2+ => 2 H+ + Siroheme  (cytosol)

3. protoheme ferro-lyase (protoporphyrin-forming), EC 4.99.1.1
   Heme + 2 H+ => Protoporphyrin + Fe2+  (cytosol)

4. Protoporphyrinogen-IX:oxygen oxidoreductase, EC 1.3.3.4
   6 H2O + 2 Protoporphyrin => 3 O2 + 2 ProtoporphyrinogenIX  (cytosol)

5. Coproporphyrinogen:oxygen oxidoreductase(decarboxylating), EC 1.3.3.3
   2 H2O + 2 CO2 + ProtoporphyrinogenIX => O2 + 2 H+ + CoproporphyrinogenIII  (cytosol)

6. Uroporphyrinogen-III carboxy-lyase, EC 4.1.1.37
   4 CO2 + CoproporphyrinogenIII => 4 H+ + UroporphyrinogenIII  (cytosol)

7. S-Adenosyl-L-methionine:uroporphyrin-III C-methyltransferase, EC 2.1.1.107
   2 S-Adenosyl-L-methionine + UroporphyrinogenIII => 2 S-Adenosyl-homocysteine + H+ + Precorrin 2  (cytosol)

8. cobalt-precorrin-4 methyltransferase, EC 2.1.1.133
   S-Adenosyl-homocysteine + H+ + Cobalt-precorrin 5 => S-Adenosyl-L-methionine + Cobalt-precorrin 4  (cytosol)

9. precorrin-3B C17-methyltransferase, EC 2.1.1.131
   S-Adenosyl-homocysteine + Cobalt-precorrin 4 => S-Adenosyl-L-methionine + Cobalt-precorrin 3  (cytosol)

10. S-Adenosyl-L-methionine:uroporphyrin-III C-methyltransferase, EC 1.3.1.76
   NAD + Precorrin 2 => NADH + 2 H+ + Sirohydrochlorin  (cytosol)

11. precorrin-8X methylmutase, EC 5.4.1.2, 5.4.99.60
   Cobyrinate => 2 H+ + Cobalt-precorrin 8  (cytosol)

12. precorrin-6A reductase, EC 1.3.1.54
   NADP + Cobalt-precorrin 6B => NADPH + H+ + Cobalt-precorrin 6  (cytosol)

13. sirohydrochlorin cobalt-lyase, EC 4.99.1.3
   2 H+ + Cobalt-precorrin 2 => Co2+ + Sirohydrochlorin  (cytosol)

14. Nicotinate-nucleotide:dimethylbenzimidazole phospho-D-ribosyltransferase, EC 2.4.2.21
   Nicotinate ribonucleotide + Dimethylbenzimidazole => H+ + Niacin + alpha-Ribazole 5'-phosphate  (cytosol)

15. alpha-ribazole 5-phosphate phosphatase, EC 3.1.3.73
   H2O + alpha-Ribazole 5'-phosphate => Phosphate + alpha-Ribazole  (cytosol)

16. Adenosylcobalamin 5'-phosphate synthase, EC 2.7.8.26
   alpha-Ribazole + Adenosylcobinamide-GDP => H+ + GMP + Calomide  (cytosol)

17. ATP:cobinamide Cobeta-adenosyltransferase, EC 2.5.1.17
   ATP + H+ + Cobinamide => Triphosphate + Adenosyl cobinamide  (cytosol)

18. ATP:cob(I)yrinic acid-a,c-diamide Cobeta-adenosyltransferase, EC 2.5.1.17
   Triphosphate + Adenosyl cobyrinate diamide => ATP + H+ + Cob(I)yrinate diamide  (cytosol)

19. Adenosyl cobinamide kinase, EC 2.7.1.156
   ATP + Adenosyl cobinamide => ADP + H+ + Adenosyl cobinamide phosphate  (cytosol)

20. Adenosyl cobinamide phosphate guanyltransferase, EC 2.7.7.62
   GTP + Adenosyl cobinamide phosphate => PPi + H+ + Adenosylcobinamide-GDP  (cytosol)

21. adenosylcobyric acid:(R)-1-aminopropan-2-ol ligase (ADP-forming), EC 6.3.1.10
   ADP + Phosphate + H+ + Adenosyl cobinamide => ATP + 1-Aminopropan-2-ol + Adenosylcobyric acid  (cytosol)

22. adenosylcobyric acid synthase (glutamine-hydrolysing), EC 6.3.5.10
   4 ADP + 4 Phosphate + 4 L-Glutamate + 4 H+ + Adenosylcobyric acid => 4 H2O + 4 ATP + 4 L-Glutamine + Adenosyl cobyrinate diamide  (cytosol)

23. cobyrinate:L-glutamine amido-ligase (ADP-forming), EC 6.3.5.11
   2 H2O + 2 ATP + 2 L-Glutamine + Cobyrinate <=> 2 ADP + 2 Phosphate + 2 L-Glutamate + 2 H+ + Cob(II)yrinate diamide  (cytosol)
   Genes: 1041521_._3_._peg_._239

24. L-Glutamate:tRNA(Glu) ligase (AMP-forming), EC 6.1.1.17, 6.1.1.24
   ATP + L-Glutamate + tRNA-Glu => PPi + AMP + H+ + L-Glutamyl-tRNA-Glu  (cytosol)
   Genes: 1041521_._3_._peg_._757

Subsystem: Porphyrin and chlorophyll metabolism